# Cardiolipin Biosynthesis CL(14:0/14:0/18:2(9Z,12Z)/22:6(4Z,7Z,10Z,13Z,16Z,19Z)) (SMP0198971)

Organism: Homo sapiens
Category: Metabolite Pathway / Metabolic

## Description
Cardiolipin (CL) is an important component of the inner mitochondrial membrane where it constitutes about 20% of the total lipid composition. It is essential for the optimal function of numerous enzymes that are involved in mitochondrial energy metabolism (Wikipedia). Cardiolipin biosynthesis occurs mainly in the mitochondria, but there also exists an alternative synthesis route for CDP-diacylglycerol that takes place in the endoplasmic reticulum. This second route may supplement this pathway. All membrane-localized enzymes are coloured dark green in the image. First, dihydroxyacetone phosphate (or glycerone phosphate) from glycolysis is used by the cytosolic enzyme glycerol-3-phosphate dehydrogenase [NAD(+)] to synthesize sn-glycerol 3-phosphate. Second, the mitochondrial outer membrane enzyme glycerol-3-phosphate acyltransferase esterifies an acyl-group to the sn-1 position of sn-glycerol 3-phosphate to form 1-acyl-sn-glycerol 3-phosphate (lysophosphatidic acid or LPA). Third, the enzyme 1-acyl-sn-glycerol-3-phosphate acyltransferase converts LPA into phosphatidic acid (PA or 1,2-diacyl-sn-glycerol 3-phosphate) by esterifying an acyl-group to the sn-2 position of the glycerol backbone. PA is then transferred to the inner mitochondrial membrane to continue cardiolipin synthesis. Fourth, magnesium-dependent phosphatidate cytidylyltransferase catalyzes the conversion of PA into CDP-diacylglycerol. Fifth, CDP-diacylglycerol--glycerol-3-phosphate 3-phosphatidyltransferase synthesizes phosphatidylglycerophosphate (PGP). Sixth, phosphatidylglycerophosphatase and protein-tyrosine phosphatase dephosphorylates PGP to form phosphatidylglycerol (PG). Last, cardiolipin synthase catalyzes the synthesis of cardiolipin by transferring a phosphatidyl group from a second CDP-diacylglycerol to PG. It requires a divalent metal cation cofactor.

## Proteins
Glycerol-3-phosphate dehydrogenase [NAD(+)], cytoplasmic (GPD1, P21695); 1-Acyl-sn-glycerol-3-phosphate acyltransferase epsilon (AGPAT5, Q9NUQ2); Phosphatidate cytidylyltransferase 2 (CDS2, O95674); CDP-diacylglycerol--glycerol-3-phosphate 3-phosphatidyltransferase, mitochondrial (PGS1, Q32NB8); Phosphatidylglycerophosphatase and protein-tyrosine phosphatase 1 (PTPMT1, Q8WUK0); Cardiolipin synthase (CRLS1, Q9UJA2); Glycerol-3-phosphate acyltransferase

## Genes in the diagram
GPAM

## Metabolites
CDP-DG(14:0/14:0); CDP-DG(18:2(9Z,12Z)/22:6(4Z,7Z,10Z,13Z,16Z,19Z)); Coenzyme A; Cytidine monophosphate; Cytidine triphosphate; Dihydroxyacetone phosphate; Glycerol 3-phosphate; Hydrogen Ion; LysoPA(14:0/0:0); NAD; NADH; PA(14:0/14:0); PG(16:0/16:0); PGP(14:0/14:0); Phosphate; Pyrophosphate; Tetradecanoyl-CoA ; Water

## Reactions among these elements
1. Dihydroxyacetone phosphate + NADH => Glycerol 3-phosphate + NAD; catalyst: Glycerol-3-phosphate dehydrogenase [NAD(+)], cytoplasmic (GPD1)
2. CDP-DG(14:0/14:0) + Glycerol 3-phosphate => PGP(14:0/14:0) + Cytidine monophosphate; catalyst: CDP-diacylglycerol--glycerol-3-phosphate 3-phosphatidyltransferase, mitochondrial
3. Tetradecanoyl-CoA  + Glycerol 3-phosphate => Coenzyme A + LysoPA(14:0/0:0); catalyst: Glycerol-3-phosphate acyltransferase (GPAM), glycerol-3-phosphate acyltransferase
4. LysoPA(14:0/0:0) + Tetradecanoyl-CoA  => Coenzyme A + PA(14:0/14:0); catalyst: 1-Acyl-sn-glycerol-3-phosphate acyltransferase epsilon

## References
PMID 16678169, PMID 21173190, PMID 22409430, PMID 18238778, PMID 16460752, PMID 24549054, PMID 7772607, PMID 14702039, PMID 17974005